A KEGG organism pathway
Organism: Acinetobacter baumannii ZW85-1 (Prokaryotes > Bacteria > other Gammaproteobacteria > Acinetobacter)
Genes are placed on KEGG's reference pathway by orthology. The organism may not use every step.

[Genes]
* P795_15795: heat shock protein 90 [K04079]
* P795_17525: tRNA-Met [K14230]
* P795_17630: tRNA-Met [K14230]
* P795_17635: tRNA-Met [K14230]
* P795_17730: tRNA-Met [K14230]
* P795_17745: tRNA-Met [K14230]
* P795_17195: Chaperone protein dnaK [K04043]
* AGW27719.1: GroL [K04077; EC 5.6.1.7]
* P795_3805: chaperonin GroL [K04077; EC 5.6.1.7]

The pathway described above: Integrated stress response (ISR) signaling pathway - Acinetobacter baumannii ZW85-1
KEGG pathway abaz04156
Class: Cellular Processes > Cell growth and death
